reduced_model_S42 (LewisLabUCSD/iCHO3K): FATTY ACID METABOLISM (part 7 of 8)
Organism: an organism or community that the file does not name
1426 reactions and 129 genes.

- h2o + o2 + CoA + NAD+ + tetracosapentaenoyl coenzyme a, n-6 → hydrogen peroxide + H+ + acetyl-coa + NADH + docosa-4,7,10,13,16-pentaenoyl coenzyme a in the peroxisome. Beta oxidation of long chain fatty acid, encoded by Acox1 and (Hsd17b4 or Ehhadh) and (Scp2 or LOC100753943 or LOC100754813).
- h2o + o2 + CoA + NAD+ + tetracosahexaenoyl coenzyme a → hydrogen peroxide + H+ + acetyl-coa + NADH + cervonyl coenzyme a in the peroxisome. Beta oxidation of long chain fatty acid, encoded by Acox1 and (Hsd17b4 or Ehhadh) and (Scp2 or LOC100753943 or LOC100754813).
- h2o + o2 + CoA + NAD+ + hexacosanoyl coa n c260coa c47h82n7o17p3s → hydrogen peroxide + H+ + acetyl-coa + NADH + Lignoceroyl coenzyme A in the peroxisome. Beta oxidation of long chain fatty acid, encoded by Acox1 and (Hsd17b4 or Ehhadh) and (Scp2 or LOC100753943 or LOC100754813).
- h2o + 2 NAD+ + omega hydroxy hexadecanoate (n-c16:0) → 2 H+ + 2 NADH + hexadecanediocacid in the cytosol. Fatty Acid Omega Oxidation (W-Ohc16->C16Dc), encoded by (Adh5 and LOC100757658) or Adh7.
- h2o + formyl-coa(4-) → H+ + formate + CoA in the cytosol. formyl coa hydrolase (EC 3.1.2.10), no gene assigned.
- atp c10h12n5o13p3 + CoA + butyrate (n-c4:0) ⇌ amp c10h12n5o7p + diphosphate + butanoyl-coa in the cytosol. Carboxylic Acid:Coa Ligase (AMP-Forming), encoded by Acsm3 or LOC100767739 or LOC100755162.
- H+ + nadph(-4) + 2 o2 + 5,8,11,14,17-eicosapentenoic acid → h2o + nadp(-3) + pgh3 in the nucleus. Prostaglandin-Endoperoxide Synthase, encoded by Ptgs2 or Ptgs1 or Tbcb.
- CoA + dodecanoic acid + atp c10h12n5o13p3 ⇌ amp c10h12n5o7p + lauroyl coenzyme a + diphosphate in the endoplasmic reticulum. Long-Chain-Fatty-Acid Coenzyme A Ligase, encoded by Acsl4 or Acsbg1 or Acsl3 or Acsbg2 or Slc27a2 or Acsl1 or Acsl6 or Acsl5.
- CoA + tridecanoic acid + atp c10h12n5o13p3 ⇌ amp c10h12n5o7p + tridecanoyl coenzyme a + diphosphate in the endoplasmic reticulum. Long-Chain-Fatty-Acid Coenzyme A Ligase, encoded by Acsl4 or Acsbg1 or Acsl3 or Acsbg2 or Slc27a2 or Acsl1 or Acsl6 or Acsl5.
- CoA + tetradecanoic acid + atp c10h12n5o13p3 ⇌ amp c10h12n5o7p + myristoyl coenzyme a + diphosphate in the endoplasmic reticulum. Long-Chain-Fatty-Acid Coenzyme A Ligase, encoded by Acsl4 or Acsbg1 or Acsl3 or Acsbg2 or Slc27a2 or Acsl1 or Acsl6 or Acsl5.
- CoA + 5z-tetradecenoic acid + atp c10h12n5o13p3 ⇌ amp c10h12n5o7p + (5Z)-tetradecenoyl-CoA(4-) + diphosphate in the endoplasmic reticulum. Long-Chain-Fatty-Acid Coenzyme A Ligase, encoded by Acsl4 or Acsbg1 or Acsl3 or Acsbg2 or Slc27a2 or Acsl1 or Acsl6 or Acsl5.
- CoA + 9e-tetradecenoic acid (n-c14:1) + atp c10h12n5o13p3 ⇌ amp c10h12n5o7p + 9e-tetradecenoyl coenzyme a + diphosphate in the endoplasmic reticulum. Long-Chain-Fatty-Acid Coenzyme A Ligase, encoded by Acsl4 or Acsbg1 or Acsl3 or Acsbg2 or Slc27a2 or Acsl1 or Acsl6 or Acsl5.
- CoA + 7z-tetradecenoic acid + atp c10h12n5o13p3 ⇌ amp c10h12n5o7p + cis-7-tetradecenoyl-CoA + diphosphate in the endoplasmic reticulum. Long-Chain-Fatty-Acid Coenzyme A Ligase, encoded by Acsl4 or Acsbg1 or Acsl3 or Acsbg2 or Slc27a2 or Acsl1 or Acsl6 or Acsl5.
- CoA + pentadecanoic acid + atp c10h12n5o13p3 ⇌ amp c10h12n5o7p + pentadecanoyl coenzyme a + diphosphate in the endoplasmic reticulum. Long-Chain-Fatty-Acid Coenzyme A Ligase, encoded by Acsl4 or Acsbg1 or Acsl3 or Acsbg2 or Slc27a2 or Acsl1 or Acsl6 or Acsl5.
- CoA + 7z-hexadecenoic acid + atp c10h12n5o13p3 ⇌ amp c10h12n5o7p + 7z-hexadecenoyl coenzyme a + diphosphate in the endoplasmic reticulum. Long-Chain-Fatty-Acid Coenzyme A Ligase, encoded by Acsl4 or Acsbg1 or Acsl3 or Acsbg2 or Slc27a2 or Acsl1 or Acsl6 or Acsl5.
- CoA + margaric acid + atp c10h12n5o13p3 ⇌ amp c10h12n5o7p + heptadecanoyl coenzyme a + diphosphate in the endoplasmic reticulum. Long-Chain-Fatty-Acid Coenzyme A Ligase, encoded by Acsl4 or Acsbg1 or Acsl3 or Acsbg2 or Slc27a2 or Acsl1 or Acsl6 or Acsl5.
- CoA + 10z-heptadecenoic acid + atp c10h12n5o13p3 ⇌ amp c10h12n5o7p + 10z-heptadecenoyl coenzyme a + diphosphate in the endoplasmic reticulum. Long-Chain-Fatty-Acid Coenzyme A Ligase, encoded by Acsl4 or Acsbg1 or Acsl3 or Acsbg2 or Slc27a2 or Acsl1 or Acsl6 or Acsl5.
- CoA + 9z-heptadecenoic acid + atp c10h12n5o13p3 ⇌ amp c10h12n5o7p + 9z-heptadecenoyl coenzyme a + diphosphate in the endoplasmic reticulum. Long-Chain-Fatty-Acid Coenzyme A Ligase, encoded by Acsl4 or Acsbg1 or Acsl3 or Acsbg2 or Slc27a2 or Acsl1 or Acsl6 or Acsl5.
- CoA + atp c10h12n5o13p3 + octadecanoate (n-c18:0) ⇌ amp c10h12n5o7p + diphosphate + stearoyl-coa (n-c18:0coa) in the endoplasmic reticulum. Long-Chain-Fatty-Acid Coenzyme A Ligase, encoded by Acsl4 or Acsbg1 or Acsl3 or Acsbg2 or Slc27a2 or Acsl1 or Acsl6 or Acsl5.
- H+ + stearoyl-coa (n-c18:0coa) + malonyl-coa → co2 + CoA + 3-oxoicosanoyl-coa in the endoplasmic reticulum. fatty-acyl-CoA elongase (n-C20:0CoA), encoded by Elovl7 or Elovl3.
- H+ + NADPH + 3-oxoicosanoyl-coa ⇌ NADP+ + 3-hydroxyeicosanoyl-coa (4-) in the endoplasmic reticulum. Hydroxysteroid 17-Beta Dehydrogenase 2 (n-C20:0CoA), encoded by Hsd17b12.
- 3-hydroxyeicosanoyl-coa (4-) ⇌ h2o + trans-2-icosenoyl-CoA(4-) in the endoplasmic reticulum. Hydroxy-Acyl-CoA Dehydrogenase (n-C20:0CoA), encoded by Hacd3 or Hacd2 or Hacd1 or Hacd4.
- H+ + NADPH + trans-2-icosenoyl-CoA(4-) ⇌ NADP+ + arachidyl coenzyme a in the endoplasmic reticulum. Trans-2,3-Enoyl-CoA Reductase (n-C20:0CoA), encoded by Tecr or Tecrl.
- H+ + arachidyl coenzyme a + malonyl-coa → co2 + CoA + 3-oxodocosanoyl-coa(4-) in the endoplasmic reticulum. fatty-acyl-CoA elongase (n-C22:0CoA), encoded by Elovl1 or Elovl7 or Elovl3.
- H+ + NADPH + 3-oxodocosanoyl-coa(4-) ⇌ NADP+ + 3-hydroxydocosanoyl-coa (4-) in the endoplasmic reticulum. Hydroxysteroid 17-Beta Dehydrogenase 2 (n-C22:0CoA), encoded by Hsd17b12.
- 3-hydroxydocosanoyl-coa (4-) ⇌ h2o + (2e)-docosenoyl coenzyme a in the endoplasmic reticulum. Hydroxy-Acyl-CoA Dehydrogenase (n-C22:0CoA), encoded by Hacd2 or Hacd1.
- H+ + NADPH + (2e)-docosenoyl coenzyme a ⇌ NADP+ + docosanoyl coenzyme a in the endoplasmic reticulum. Trans-2,3-Enoyl-CoA Reductase (n-C22:0CoA), encoded by Tecr or Tecrl.
- H+ + docosanoyl coenzyme a + malonyl-coa → co2 + CoA + 3-oxotetracosanoyl-coa in the endoplasmic reticulum. fatty-acyl-CoA elongase (n-C24:0CoA), encoded by Elovl1 or Elovl7 or Elovl3.
- H+ + NADPH + 3-oxotetracosanoyl-coa ⇌ NADP+ + 3-hydroxytetracosanoyl-coa in the endoplasmic reticulum. Hydroxysteroid 17-Beta Dehydrogenase 2 (n-C24:0CoA), encoded by Hsd17b12.
- 3-hydroxytetracosanoyl-coa ⇌ h2o + (2e)-tetracosenoyl-coa in the endoplasmic reticulum. Hydroxy-Acyl-CoA Dehydrogenase (n-C24:0CoA), encoded by Hacd2 or Hacd1.
- H+ + NADPH + (2e)-tetracosenoyl-coa ⇌ NADP+ + Lignoceroyl coenzyme A in the endoplasmic reticulum. Trans-2,3-Enoyl-CoA Reductase (n-C24:0CoA), encoded by Tecr or Tecrl.
- H+ + Lignoceroyl coenzyme A + malonyl-coa → co2 + CoA + 3 oxohexacosyl coa in the endoplasmic reticulum. fatty-acyl-CoA elongase (n-C26:0CoA), encoded by Elovl1.
- H+ + NADPH + 3 oxohexacosyl coa ⇌ NADP+ + 3-hydroxyhexacosanoyl coa in the endoplasmic reticulum. Hydroxysteroid 17-Beta Dehydrogenase 2 (n-C26:0CoA), encoded by Hsd17b12.
- 3-hydroxyhexacosanoyl coa ⇌ h2o + trans-2,3-dehydrohexacosanoyl-coa in the endoplasmic reticulum. Hydroxy-Acyl-CoA Dehydrogenase (n-C26:0CoA), encoded by Hacd2 or Hacd1.
- 5 H+ + NADPH + trans-2,3-dehydrohexacosanoyl-coa ⇌ NADP+ + hexacosanoyl coa n c260coa c47h82n7o17p3s in the endoplasmic reticulum. Trans-2,3-Enoyl-CoA Reductase (n-C26:0CoA), encoded by Tecr or Tecrl.
- CoA + Hexacosanoic acid + atp c10h12n5o13p3 ⇌ amp c10h12n5o7p + hexacosanoyl coa n c260coa c47h82n7o17p3s + diphosphate in the endoplasmic reticulum. Long-Chain-Fatty-Acid Coenzyme A Ligase, encoded by Acsl4 or Acsbg1 or Acsl3 or Acsbg2 or Slc27a2 or Acsl1 or Acsl6 or Acsl5.
- CoA + lignocerate + atp c10h12n5o13p3 ⇌ amp c10h12n5o7p + Lignoceroyl coenzyme A + diphosphate in the endoplasmic reticulum. Long-Chain-Fatty-Acid Coenzyme A Ligase, encoded by Acsl4 or Acsbg1 or Acsl3 or Acsbg2 or Slc27a2 or Acsl1 or Acsl6 or Acsl5.
- CoA + docosanoic acid + atp c10h12n5o13p3 ⇌ amp c10h12n5o7p + docosanoyl coenzyme a + diphosphate in the endoplasmic reticulum. Long-Chain-Fatty-Acid Coenzyme A Ligase, encoded by Acsl4 or Acsbg1 or Acsl3 or Acsbg2 or Slc27a2 or Acsl1 or Acsl6 or Acsl5.
- CoA + arachidic acid + atp c10h12n5o13p3 ⇌ amp c10h12n5o7p + arachidyl coenzyme a + diphosphate in the endoplasmic reticulum. Long-Chain-Fatty-Acid Coenzyme A Ligase, encoded by Acsl4 or Acsbg1 or Acsl3 or Acsbg2 or Slc27a2 or Acsl1 or Acsl6 or Acsl5.
- H+ + NADPH + trans-octadec-2-enoyl-coa ⇌ NADP+ + stearoyl-coa (n-c18:0coa) in the endoplasmic reticulum. Trans-2,3-Enoyl-CoA Reductase (n-C18:0CoA), encoded by Tecr or Tecrl.
- CoA + elaidic acid + atp c10h12n5o13p3 ⇌ amp c10h12n5o7p + 9e-octadecenoic acid + diphosphate in the endoplasmic reticulum. Long-Chain-Fatty-Acid Coenzyme A Ligase, encoded by Acsl4 or Acsbg1 or Acsl3 or Acsbg2 or Slc27a2 or Acsl1 or Acsl6 or Acsl5.
- CoA + 13z-octadecenoic acid + atp c10h12n5o13p3 ⇌ amp c10h12n5o7p + 13z-octadecenoyl coenzyme a + diphosphate in the endoplasmic reticulum. Long-Chain-Fatty-Acid Coenzyme A Ligase, encoded by Acsl4 or Acsbg1 or Acsl3 or Acsbg2 or Slc27a2 or Acsl1 or Acsl6 or Acsl5.
- CoA + vaccenic acid + atp c10h12n5o13p3 ⇌ amp c10h12n5o7p + cis-vaccenoyl CoA + diphosphate in the endoplasmic reticulum. Long-Chain-Fatty-Acid Coenzyme A Ligase, encoded by Acsl4 or Acsbg1 or Acsl3 or Acsbg2 or Slc27a2 or Acsl1 or Acsl6 or Acsl5.
- H+ + NADPH + (2E,9Z)-octadecadienoyl-CoA(4-) ⇌ NADP+ + cis-vaccenoyl CoA in the endoplasmic reticulum. Trans-2,3-Enoyl-CoA Reductase (n-C18:1CoA), encoded by Tecr or Tecrl.
- CoA + linoelaidic acid (all trans c18:2) + atp c10h12n5o13p3 ⇌ amp c10h12n5o7p + 6Z,9Z-octadecadienoyl-CoA + diphosphate in the endoplasmic reticulum. Long-Chain-Fatty-Acid Coenzyme A Ligase, encoded by Acsl4 or Acsbg1 or Acsl3 or Acsbg2 or Slc27a2 or Acsl1 or Acsl6 or Acsl5.
- CoA + nonadecanoic acid + atp c10h12n5o13p3 ⇌ amp c10h12n5o7p + nonadecanoyl coenzyme a + diphosphate in the endoplasmic reticulum. Long-Chain-Fatty-Acid Coenzyme A Ligase, encoded by Acsl4 or Acsbg1 or Acsl3 or Acsbg2 or Slc27a2 or Acsl1 or Acsl6 or Acsl5.
- CoA + 11-cis-eicosenoate + atp c10h12n5o13p3 ⇌ amp c10h12n5o7p + 11-cis-eicosenoyl-coa + diphosphate in the endoplasmic reticulum. Long-Chain-Fatty-Acid Coenzyme A Ligase, encoded by Acsl4 or Acsbg1 or Acsl3 or Acsbg2 or Slc27a2 or Acsl1 or Acsl6 or Acsl5.
- H+ + 11-cis-eicosenoyl-coa + malonyl-coa → co2 + CoA + 3-oxo-13cis-docosenoyl-coa in the endoplasmic reticulum. RE3225, encoded by Elovl1 or Elovl2 or Elovl3 or Elovl4 or Elovl5 or LOC100763438 or Elovl7.
- H+ + NADPH + 3-oxo-13cis-docosenoyl-coa ⇌ NADP+ + 3(s)-hydroxy-13cis-docosenoyl-coa in the endoplasmic reticulum. RE3230, no gene assigned.
- 3(s)-hydroxy-13cis-docosenoyl-coa ⇌ h2o + trans,cis-2,13-docosadienoyl-coa in the endoplasmic reticulum. Hydroxy-Acyl-CoA Dehydrogenase (n-C22:1CoA), encoded by Ehhadh.
- H+ + NADPH + trans,cis-2,13-docosadienoyl-coa ⇌ NADP+ + Docosenoyl-CoA in the endoplasmic reticulum. RE3232, encoded by Tecr.
- H+ + Docosenoyl-CoA + malonyl-coa → co2 + CoA + 3-oxo-docosa-7,10,13,16-all-cis-tetraenoyl-coa in the endoplasmic reticulum. fatty-acyl-CoA elongase (n-C24:1CoA), encoded by Elovl1.
- H+ + NADPH + 3-oxo-docosa-7,10,13,16-all-cis-tetraenoyl-coa ⇌ NADP+ + (3R,15Z)-3-hydroxytetracosenoyl-CoA(4-) in the endoplasmic reticulum. Hydroxysteroid 17-Beta Dehydrogenase 2 (n-C24:1CoA), encoded by Hsd17b12.
- (3R,15Z)-3-hydroxytetracosenoyl-CoA(4-) ⇌ h2o + trans,cis-2,15-tetracosadienoyl-coa in the endoplasmic reticulum. Hydroxy-Acyl-CoA Dehydrogenase (n-C24:1CoA), encoded by Hacd3 or Hacd2 or Hacd1 or Hacd4.
- H+ + NADPH + trans,cis-2,15-tetracosadienoyl-coa ⇌ NADP+ + nervonyl coenzyme a in the endoplasmic reticulum. RE3236, encoded by Tecr.
- CoA + nervonic acid + atp c10h12n5o13p3 ⇌ amp c10h12n5o7p + nervonyl coenzyme a + diphosphate in the endoplasmic reticulum. Long-Chain-Fatty-Acid Coenzyme A Ligase, encoded by Acsl4 or Acsbg1 or Acsl3 or Acsbg2 or Slc27a2 or Acsl1 or Acsl6 or Acsl5.
- CoA + 13-docosenoate + atp c10h12n5o13p3 ⇌ amp c10h12n5o7p + Docosenoyl-CoA + diphosphate in the endoplasmic reticulum. Long-Chain-Fatty-Acid Coenzyme A Ligase, encoded by Acsl4 or Acsbg1 or Acsl3 or Acsbg2 or Slc27a2 or Acsl1 or Acsl6 or Acsl5.
- H+ + Docosenoyl-CoA + malonyl-coa → co2 + CoA + 3-oxo-cis-15-tetracosaenoyl-coa in the endoplasmic reticulum. RE3226, encoded by Elovl1 or Elovl2 or Elovl3 or Elovl4 or Elovl5 or LOC100763438 or Elovl7.
- H+ + NADPH + 3-oxo-cis-15-tetracosaenoyl-coa ⇌ NADP+ + 3(s)-hydroxy-cis-15-tetracosaenoyl-coa in the endoplasmic reticulum. RE3234, no gene assigned.
- 3(s)-hydroxy-cis-15-tetracosaenoyl-coa ⇌ h2o + 2e,7z,10z,13z,16z-docosapentaenoyl-coa in the endoplasmic reticulum. Hydroxy-Acyl-CoA Dehydrogenase (n-C22:4CoA), encoded by Hacd3 or Hacd2 or Hacd1 or Hacd4.
- 3(s)-hydroxy-docosa-7,10,13,16-all-cis-tetraenoyl-coa ⇌ h2o + 2e,7z,10z,13z,16z-docosapentaenoyl-coa in the endoplasmic reticulum. RE3153R, encoded by Ehhadh.
- H+ + NADPH + 2e,7z,10z,13z,16z-docosapentaenoyl-coa ⇌ NADP+ + adrenyl coenzyme a in the endoplasmic reticulum. Trans-2,3-Enoyl-CoA Reductase (n-C22:4CoA), encoded by Tecr or Tecrl.
- H+ + adrenyl coenzyme a + malonyl-coa → co2 + CoA + 3-oxo-tetracosa-9,12,15,18-all-cis-tetraenoyl-coa in the endoplasmic reticulum. fatty-acyl-CoA elongase (n-C24:4CoA), encoded by Elovl1 or Elovl7 or Elovl5 or Elovl4 or Elovl3 or Elovl2 or LOC100763438.
- H+ + NADPH + 3-oxo-tetracosa-9,12,15,18-all-cis-tetraenoyl-coa ⇌ NADP+ + 3(s)-hydroxy-tetracosa-12,15,18,21-all-cis-tetraenoyl-coa in the endoplasmic reticulum. Hydroxysteroid 17-Beta Dehydrogenase 2 (n-C24:4CoA), no gene assigned.
- 3(s)-hydroxy-tetracosa-12,15,18,21-all-cis-tetraenoyl-coa ⇌ h2o + 2-trans-9,12,15,18-all-cis-tetracosapentaenoyl-coa in the endoplasmic reticulum. Hydroxy-Acyl-CoA Dehydrogenase (n-C24:4CoA), encoded by Ehhadh.
- H+ + NADPH + 2-trans-9,12,15,18-all-cis-tetracosapentaenoyl-coa ⇌ NADP+ + tetracosatetraenoyl coenzyme a in the endoplasmic reticulum. Trans-2,3-Enoyl-CoA Reductase (n-C24:4CoA), encoded by Tecr or Tecrl.
- o2 + 2 H+ + tetracosatetraenoyl coenzyme a + 2 ferrocytochrome b5 → 2 h2o + tetracosapentaenoyl coenzyme a, n-6 + 2 ferricytochrome b5 in the endoplasmic reticulum. fatty acyl-CoA desaturase (n-C24:4CoA -> n-C24:5CoA), encoded by Fads2 or Fads3.
- CoA + 6z,9z,12z,15z,18z-tetracosapentaenoic acid + atp c10h12n5o13p3 ⇌ amp c10h12n5o7p + tetracosapentaenoyl coenzyme a, n-6 + diphosphate in the endoplasmic reticulum. Long-Chain-Fatty-Acid- Coenzyme A Ligase, encoded by Slc27a2 or Acsl4 or Acsl3 or Acsl1 or Acsl5 or Acsl6.
- CoA + 9z,12z,15z,18z-tetracosatetraenoic acid + atp c10h12n5o13p3 ⇌ amp c10h12n5o7p + tetracosatetraenoyl coenzyme a + diphosphate in the endoplasmic reticulum. Long-Chain-Fatty-Acid Coenzyme A Ligase, encoded by Acsl4 or Acsbg1 or Acsl3 or Acsbg2 or Slc27a2 or Acsl1 or Acsl6 or Acsl5.
- H+ + NADPH + 3-oxo-tetracosa-12,15,18,21-all-cis-tetraenoyl-coa ⇌ NADP+ + 3(s)-hydroxy-tetracosa-12,15,18,21-all-cis-tetraenoyl-coa in the endoplasmic reticulum. RE3175R, encoded by Tecr.
- 3(s)-hydroxy-tetracosa-12,15,18,21-all-cis-tetraenoyl-coa ⇌ h2o + trans,cis,cis,cis,cis-2,12,15,18,21-tetracosapentaenoyl-coa in the endoplasmic reticulum. RE3176, encoded by Ehhadh.
- H+ + NADPH + trans,cis,cis,cis,cis-2,12,15,18,21-tetracosapentaenoyl-coa ⇌ NADP+ + all-cis-12,15,18,21-tetracosatetraenoyl-coa in the endoplasmic reticulum. RE3173, encoded by Tecr.
- CoA + adrenic acid + atp c10h12n5o13p3 ⇌ amp c10h12n5o7p + adrenyl coenzyme a + diphosphate in the endoplasmic reticulum. Long-Chain-Fatty-Acid Coenzyme A Ligase, encoded by Acsl4 or Acsbg1 or Acsl3 or Acsbg2 or Slc27a2 or Acsl1 or Acsl6 or Acsl5.
- CoA + 13z-eicosenoic acid + atp c10h12n5o13p3 ⇌ amp c10h12n5o7p + 13z-eicosenoyl coenzyme a + diphosphate in the endoplasmic reticulum. Long-Chain-Fatty-Acid Coenzyme A Ligase, encoded by Acsl4 or Acsbg1 or Acsl3 or Acsbg2 or Slc27a2 or Acsl1 or Acsl6 or Acsl5.
- CoA + 9z-eicosenoic acid + atp c10h12n5o13p3 ⇌ amp c10h12n5o7p + 9z-eicosenoyl coenzyme a + diphosphate in the endoplasmic reticulum. Long-Chain-Fatty-Acid Coenzyme A Ligase, encoded by Acsl4 or Acsbg1 or Acsl3 or Acsbg2 or Slc27a2 or Acsl1 or Acsl6 or Acsl5.
- CoA + 8z,11z-eicosadienoic acid + atp c10h12n5o13p3 ⇌ amp c10h12n5o7p + 8z,11z-eicosadienoyl coenzyme a + diphosphate in the endoplasmic reticulum. Long-Chain-Fatty-Acid Coenzyme A Ligase, encoded by Acsl4 or Acsbg1 or Acsl3 or Acsbg2 or Slc27a2 or Acsl1 or Acsl6 or Acsl5.
- CoA + 5z,8z,11z-eicosatrienoic acid + atp c10h12n5o13p3 ⇌ H+ + amp c10h12n5o7p + 5z,8z,11z-eicosatrienoyl coenzyme a + diphosphate in the endoplasmic reticulum. Long-Chain-Fatty-Acid Coenzyme A Ligase, encoded by Acsl4 or Acsbg1 or Acsl3 or Acsbg2 or Slc27a2 or Acsl1 or Acsl6 or Acsl5.
- CoA + heneicosanoic acid + atp c10h12n5o13p3 ⇌ amp c10h12n5o7p + heneicosanoyl coenzyme a + diphosphate in the endoplasmic reticulum. Long-Chain-Fatty-Acid Coenzyme A Ligase, encoded by Acsl4 or Acsbg1 or Acsl3 or Acsbg2 or Slc27a2 or Acsl1 or Acsl6 or Acsl5.
- CoA + 11z-docosenoic acid + atp c10h12n5o13p3 ⇌ amp c10h12n5o7p + 11z-docosenoyl coenzyme a + diphosphate in the endoplasmic reticulum. Long-Chain-Fatty-Acid Coenzyme A Ligase, encoded by Acsl4 or Acsbg1 or Acsl3 or Acsbg2 or Slc27a2 or Acsl1 or Acsl6 or Acsl5.
- CoA + tricosanoic acid + atp c10h12n5o13p3 ⇌ amp c10h12n5o7p + tricosanoyl coenzyme a + diphosphate in the endoplasmic reticulum. Long-Chain-Fatty-Acid Coenzyme A Ligase, encoded by Acsl4 or Acsbg1 or Acsl3 or Acsbg2 or Slc27a2 or Acsl1 or Acsl6 or Acsl5.
- CoA + 17z-hexacosenoic acid + atp c10h12n5o13p3 ⇌ amp c10h12n5o7p + 17z-hexacosenoyl coenzyme a + diphosphate in the endoplasmic reticulum. Long-Chain-Fatty-Acid Coenzyme A Ligase, encoded by Acsl4 or Acsbg1 or Acsl3 or Acsbg2 or Slc27a2 or Acsl1 or Acsl6 or Acsl5.
- CoA + stearidonic acid c18:4, n-3 + atp c10h12n5o13p3 ⇌ amp c10h12n5o7p + stearidonyl coenzyme a + diphosphate in the endoplasmic reticulum. Long-Chain-Fatty-Acid Coenzyme A Ligase, encoded by Acsl4 or Acsbg1 or Acsl3 or Acsbg2 or Slc27a2 or Acsl1 or Acsl6 or Acsl5.
- H+ + stearidonyl coenzyme a + malonyl-coa → co2 + CoA + 3-oxo-eicosa-8,11,14,17-all-cis-tetraenoyl-coa in the endoplasmic reticulum. fatty-acyl-CoA elongase (n-C20:4CoA), encoded by Elovl5.
- H+ + NADPH + 3-oxo-eicosa-8,11,14,17-all-cis-tetraenoyl-coa ⇌ NADP+ + 3(s)-hydroxy-all-cis-8,11,14,17-eicosatetraenoyl-coa in the endoplasmic reticulum. Hydroxysteroid 17-Beta Dehydrogenase 2 (n-C20:4CoA), encoded by Hsd17b12.
- 3(s)-hydroxy-all-cis-8,11,14,17-eicosatetraenoyl-coa ⇌ h2o + eicosa-2e,8z,11z,14z,17z-pentaenoyl-coa in the endoplasmic reticulum. Hydroxy-Acyl-CoA Dehydrogenase (n-C20:4CoA), encoded by Hacd3 or Hacd2 or Hacd1 or Hacd4.
- H+ + NADPH + eicosa-2e,8z,11z,14z,17z-pentaenoyl-coa ⇌ NADP+ + eicosatetranoyl coenzyme a in the endoplasmic reticulum. RE3106R, encoded by Tecr.
- CoA + omega-3-arachidonic acid + atp c10h12n5o13p3 ⇌ amp c10h12n5o7p + eicosatetranoyl coenzyme a + diphosphate in the endoplasmic reticulum. Long-Chain-Fatty-Acid Coenzyme A Ligase, encoded by Acsl4 or Acsbg1 or Acsl3 or Acsbg2 or Slc27a2 or Acsl1 or Acsl6 or Acsl5.
- H+ + eicosatetranoyl coenzyme a + malonyl-coa → co2 + CoA + 3-oxo-docosa-10,13,16,19-all-cis-tetraenoyl coenzyme a in the endoplasmic reticulum. RE3170R, encoded by Elovl1 or Elovl2 or Elovl3 or Elovl4 or Elovl5 or LOC100763438 or Elovl7.
- H+ + NADPH + 3-oxo-docosa-10,13,16,19-all-cis-tetraenoyl coenzyme a ⇌ NADP+ + 3(s)-hydroxy-docosa-10,13,16,19-all-cis-tetraenoyl coenzyme a in the endoplasmic reticulum. RE3171R, encoded by Tecr.
- 3(s)-hydroxy-docosa-10,13,16,19-all-cis-tetraenoyl coenzyme a ⇌ h2o + trans,cis,cis,cis,cis-2,10,13,16,19-docosapentaenoyl coenzyme a in the endoplasmic reticulum. RE3172R, encoded by Ehhadh.
- H+ + NADPH + trans,cis,cis,cis,cis-2,10,13,16,19-docosapentaenoyl coenzyme a ⇌ NADP+ + 10z,13z,16z,19z-docosatetraenoyl coenzyme a in the endoplasmic reticulum. RE3169R, encoded by Tecr.
- H+ + 10z,13z,16z,19z-docosatetraenoyl coenzyme a + malonyl-coa → co2 + CoA + 3-oxo-tetracosa-12,15,18,21-all-cis-tetraenoyl-coa in the endoplasmic reticulum. RE3174R, encoded by Elovl1 or Elovl2 or Elovl3 or Elovl4 or Elovl5 or LOC100763438 or Elovl7.
- CoA + docosapentaenoic acid + atp c10h12n5o13p3 ⇌ amp c10h12n5o7p + clupanodonyl coa + diphosphate in the endoplasmic reticulum. Long-Chain-Fatty-Acid Coenzyme A Ligase, encoded by Acsl4 or Acsbg1 or Acsl3 or Acsbg2 or Slc27a2 or Acsl1 or Acsl6 or Acsl5.
- H+ + clupanodonyl coa + malonyl-coa → co2 + CoA + 3-oxo-(9z,12z,15z,18z,21z)-tetracosapentaenoyl-coa in the endoplasmic reticulum. fatty-acyl-CoA elongase (n-C24:5CoA), encoded by Elovl2.
- H+ + NADPH + 3-oxo-(9z,12z,15z,18z,21z)-tetracosapentaenoyl-coa ⇌ NADP+ + 3r-hydroxy-(9z,12z,15z,18z,21z)-tetracosapentaenoyl-coa in the endoplasmic reticulum. Hydroxysteroid 17-Beta Dehydrogenase 2 (n-C24:5CoA), encoded by Hsd17b12.
- 3r-hydroxy-(9z,12z,15z,18z,21z)-tetracosapentaenoyl-coa ⇌ h2o + (2e,9z,12z,15z,18z,21z)-tetracosahexaenoyl-coa in the endoplasmic reticulum. Hydroxy-Acyl-CoA Dehydrogenase (n-C24:5CoA), encoded by Hacd3 or Hacd2 or Hacd1 or Hacd4.
- H+ + NADPH + (2e,9z,12z,15z,18z,21z)-tetracosahexaenoyl-coa ⇌ NADP+ + tetracosapentaenoyl coenzyme a, n-3 in the endoplasmic reticulum. Trans-2,3-Enoyl-CoA Reductase (n-C24:5CoA), encoded by Tecr or Tecrl.
- o2 + 2 H+ + tetracosapentaenoyl coenzyme a, n-3 + 2 ferrocytochrome b5 → 2 h2o + tetracosahexaenoyl coenzyme a + 2 ferricytochrome b5 in the endoplasmic reticulum. fatty acyl-CoA desaturase (n-C24:5CoA -> n-C24:6CoA), encoded by Fads2 or Fads3.
- CoA + 6z,9z,12z,15z,18z,21z-tetracosahexaenoic acid + atp c10h12n5o13p3 ⇌ amp c10h12n5o7p + tetracosahexaenoyl coenzyme a + diphosphate in the endoplasmic reticulum. Long-Chain-Fatty-Acid- Coenzyme A Ligase, encoded by Slc27a2 or Acsl4 or Acsl3 or Acsl1 or Acsl5 or Acsl6.
- CoA + 9z,12z,15z,18z,21z-tetracosapentaenoic acid + atp c10h12n5o13p3 ⇌ amp c10h12n5o7p + tetracosapentaenoyl coenzyme a, n-3 + diphosphate in the endoplasmic reticulum. Long-Chain-Fatty-Acid Coenzyme A Ligase, encoded by Acsl4 or Acsbg1 or Acsl3 or Acsbg2 or Slc27a2 or Acsl1 or Acsl6 or Acsl5.
- H+ + NADPH + 2-trans-7,10,13,16,19-all-cis-docosahexaenoyl-coa ⇌ NADP+ + clupanodonyl coa in the endoplasmic reticulum. RE3119R, encoded by Tecr.
- CoA + cervonic acid, c22:6 n-3 + atp c10h12n5o13p3 ⇌ amp c10h12n5o7p + cervonyl coenzyme a + diphosphate in the endoplasmic reticulum. Long-Chain-Fatty-Acid Coenzyme A Ligase, encoded by Acsl4 or Acsbg1 or Acsl3 or Acsbg2 or Slc27a2 or Acsl1 or Acsl6 or Acsl5.
- CoA + 11z,14z,17z-eicosatrienoic acid + atp c10h12n5o13p3 ⇌ amp c10h12n5o7p + 11z,14z,17z-eicosatrienoyl coenzyme a + diphosphate in the endoplasmic reticulum. Long-Chain-Fatty-Acid Coenzyme A Ligase, encoded by Acsl4 or Acsbg1 or Acsl3 or Acsbg2 or Slc27a2 or Acsl1 or Acsl6 or Acsl5.
- CoA + 13z,16z,19z-docosatrienoic acid + atp c10h12n5o13p3 ⇌ amp c10h12n5o7p + 13z,16z,19z-docosatrienoyl coenzyme a + diphosphate in the endoplasmic reticulum. Long-Chain-Fatty-Acid Coenzyme A Ligase, encoded by Acsl4 or Acsbg1 or Acsl3 or Acsbg2 or Slc27a2 or Acsl1 or Acsl6 or Acsl5.
- CoA + dihomo-gamma-linolenic acid (n-6) + atp c10h12n5o13p3 ⇌ amp c10h12n5o7p + dihomo-gamma-linolenyl coenzyme a + diphosphate in the endoplasmic reticulum. Long-Chain-Fatty-Acid Coenzyme A Ligase, encoded by Acsl4 or Acsbg1 or Acsl3 or Acsbg2 or Slc27a2 or Acsl1 or Acsl6 or Acsl5.
- H+ + NADPH + (2E,8Z,11Z,14Z)-icosatetraenoyl-CoA(4-) ⇌ NADP+ + dihomo-gamma-linolenyl coenzyme a in the endoplasmic reticulum. RE3104, encoded by Tecr.
- H+ + dihomo-gamma-linolenyl coenzyme a + malonyl-coa → co2 + CoA + 3-oxo-docosa-cis,cis,cis-10,13,16-trienoyl coenzyme a in the endoplasmic reticulum. RE3165R, encoded by Elovl1 or Elovl2 or Elovl3 or Elovl4 or Elovl5 or LOC100763438 or Elovl7.
- H+ + NADPH + 3-oxo-docosa-cis,cis,cis-10,13,16-trienoyl coenzyme a ⇌ NADP+ + 3(s)-hydroxy-10,13,16-all-cis-docosatrienoyl coenzyme a in the endoplasmic reticulum. RE3166R, encoded by Tecr.
- 3(s)-hydroxy-10,13,16-all-cis-docosatrienoyl coenzyme a ⇌ h2o + trans,cis,cis,cis-2,10,13,16-docosatetraenoyl coenzyme a in the endoplasmic reticulum. RE3167R, encoded by Ehhadh.
- H+ + NADPH + trans,cis,cis,cis-2,10,13,16-docosatetraenoyl coenzyme a ⇌ NADP+ + 10z,13z,16z-docosatrienoyl coenzyme a in the endoplasmic reticulum. RE3168R, encoded by Tecr.
- CoA + (4z,7z,10z,13z,16z)-docosa-4,7,10,13,16-pentaenoic acid + atp c10h12n5o13p3 ⇌ amp c10h12n5o7p + docosa-4,7,10,13,16-pentaenoyl coenzyme a + diphosphate in the endoplasmic reticulum. Long-Chain-Fatty-Acid Coenzyme A Ligase, encoded by Acsl4 or Acsbg1 or Acsl3 or Acsbg2 or Slc27a2 or Acsl1 or Acsl6 or Acsl5.
- CoA + 11z,14z-eicosadienoic acid + atp c10h12n5o13p3 ⇌ amp c10h12n5o7p + (11z,14z)-icosadienoyl coenzyme a + diphosphate in the endoplasmic reticulum. Long-Chain-Fatty-Acid Coenzyme A Ligase, encoded by Acsl4 or Acsbg1 or Acsl3 or Acsbg2 or Slc27a2 or Acsl1 or Acsl6 or Acsl5.
- H+ + NADPH + trans,cis,cis-2,11,14-eicosatrienoyl coenzyme a ⇌ NADP+ + (11z,14z)-icosadienoyl coenzyme a in the endoplasmic reticulum. RE3164R, encoded by Tecr.
- CoA + 13z,16z-docosadienoic acid + atp c10h12n5o13p3 ⇌ amp c10h12n5o7p + 13z,16z-docosadienoyl coenzyme a + diphosphate in the endoplasmic reticulum. Long-Chain-Fatty-Acid Coenzyme A Ligase, encoded by Acsl4 or Acsbg1 or Acsl3 or Acsbg2 or Slc27a2 or Acsl1 or Acsl6 or Acsl5.
- o2 + hexacosanoyl coa n c260coa c47h82n7o17p3s → hydrogen peroxide + (2e)-hexacosenoyl coenzyme a in the peroxisome. Acyl Coenzyme A Oxidase, encoded by Acox3 or Acox1.
- h2o + (2e)-hexacosenoyl coenzyme a → 3-hydroxyhexacosanoyl coenzyme a in the peroxisome. Enoyl Coenzyme A Hydratase, encoded by Ehhadh.
- NAD+ + 3-hydroxyhexacosanoyl coenzyme a → H+ + NADH + 3 oxohexacosyl coa c47h80n7o18p3s in the peroxisome. 3-Hydroxyacyl Coenzyme A Dehydrogenase, encoded by Ehhadh or Hsd17b4.
- CoA + 3 oxohexacosyl coa c47h80n7o18p3s → acetyl-coa + Lignoceroyl coenzyme A in the peroxisome. acetyl-CoA acyltransferase (tetracosanoyl-CoA), peroxisomal, encoded by LOC100754813 or LOC100753943.
- FAD + docosanoyl coenzyme a → FADH2 + (2e)-docosenoyl coenzyme a in the mitochondrion. Medium-Chain Acyl Coenzyme A Dehydrogenase, encoded by Acadvl or Acadl or Acadm or Acad9.
- h2o + (2e)-docosenoyl coenzyme a → 3-hydroxydocosanoyl coenzyme a in the mitochondrion. Enoyl Coenzyme A Hydratase, encoded by Hadha or Echs1.
- NAD+ + 3-hydroxydocosanoyl coenzyme a → H+ + NADH + 3-oxodocosanoyl coenzyme a in the mitochondrion. 3-Hydroxyacyl Coenzyme A Dehydrogenase, encoded by Hsd17b10 or Hadha or Hadh.
- CoA + 3-oxodocosanoyl coenzyme a → acetyl-coa + arachidyl coenzyme a in the mitochondrion. Acetyl Coenzyme A C-Acyltransferase, encoded by Hadha or Hadhb or Acaa2.
- FAD + heneicosanoyl coenzyme a → FADH2 + (2e)-heneicosenoyl coenzyme a in the mitochondrion. Medium-Chain Acyl Coenzyme A Dehydrogenase, encoded by Acadvl or Acadl or Acadm or Acad9.
- h2o + (2e)-heneicosenoyl coenzyme a → 3-hydroxyheneicosanoyl coenzyme a in the mitochondrion. Enoyl Coenzyme A Hydratase, encoded by Hadha or Echs1.
- NAD+ + 3-hydroxyheneicosanoyl coenzyme a → H+ + NADH + 3-oxoheneicosanoyl coenzyme a in the mitochondrion. 3-Hydroxyacyl Coenzyme A Dehydrogenase, encoded by Hsd17b10 or Hadha or Hadh.
- CoA + 3-oxoheneicosanoyl coenzyme a → acetyl-coa + nonadecanoyl coenzyme a in the mitochondrion. Acetyl Coenzyme A C-Acyltransferase, encoded by Hadha or Hadhb or Acaa2.
- FAD + nonadecanoyl coenzyme a → FADH2 + (2e)-nonadecenoyl coenzyme a in the mitochondrion. Medium-Chain Acyl Coenzyme A Dehydrogenase, encoded by Acadvl or Acadl or Acadm or Acad9.
- h2o + (2e)-nonadecenoyl coenzyme a → 3-hydroxynonadecanoyl coenzyme a in the mitochondrion. Enoyl Coenzyme A Hydratase, encoded by Hadha or Echs1.
- NAD+ + 3-hydroxynonadecanoyl coenzyme a → H+ + NADH + 3-oxononadecanoyl coenzyme a in the mitochondrion. 3-Hydroxyacyl Coenzyme A Dehydrogenase, encoded by Hsd17b10 or Hadha or Hadh.
- CoA + 3-oxononadecanoyl coenzyme a → acetyl-coa + heptadecanoyl coa in the mitochondrion. Acetyl Coenzyme A C-Acyltransferase, encoded by Hadha or Hadhb or Acaa2.
- FAD + Docosenoyl-CoA → FADH2 + trans,cis-2,13-docosadienoyl coenzyme a in the mitochondrion. Medium-Chain Acyl Coenzyme A Dehydrogenase, encoded by Acadvl or Acadl or Acadm or Acad9.
- h2o + trans,cis-2,13-docosadienoyl coenzyme a → 3(s)-hydroxy-13cis-docosenoyl coenzyme a in the mitochondrion. Enoyl Coenzyme A Hydratase, encoded by Hadha or Echs1.
- NAD+ + 3(s)-hydroxy-13cis-docosenoyl coenzyme a → H+ + NADH + 3-oxo-13cis-docosenoyl-coa in the mitochondrion. 3-Hydroxyacyl Coenzyme A Dehydrogenase, encoded by Hsd17b10 or Hadha or Hadh.
- CoA + 3-oxo-13cis-docosenoyl-coa → acetyl-coa + 11z-eicosenoyl coenzyme a in the mitochondrion. Acetyl Coenzyme A C-Acyltransferase, encoded by Hadha or Hadhb or Acaa2.
- FAD + 11z-eicosenoyl coenzyme a → FADH2 + trans,cis-2,11-eicosadienoyl coenzyme a in the mitochondrion. Medium-Chain Acyl Coenzyme A Dehydrogenase, encoded by Acadvl or Acadl or Acadm or Acad9.
- h2o + trans,cis-2,11-eicosadienoyl coenzyme a → 3(s)-hydroxy-11-cis-eicosenoyl coenzyme a in the mitochondrion. Enoyl Coenzyme A Hydratase, encoded by Hadha or Echs1.
- NAD+ + 3(s)-hydroxy-11-cis-eicosenoyl coenzyme a → H+ + NADH + (11Z)-3-oxoicosa-11-enoyl-CoA in the mitochondrion. 3-Hydroxyacyl Coenzyme A Dehydrogenase, encoded by Hsd17b10 or Hadha or Hadh.
- CoA + (11Z)-3-oxoicosa-11-enoyl-CoA → acetyl-coa + octadecenoyl-coa (n-c18:1coa) in the mitochondrion. Acetyl Coenzyme A C-Acyltransferase, encoded by Hadha or Hadhb or Acaa2.
- FAD + 13z-eicosenoyl coenzyme a → FADH2 + trans,cis-2,13-eicosadienoyl coenzyme a in the mitochondrion. Medium-Chain Acyl Coenzyme A Dehydrogenase, encoded by Acadvl or Acadl or Acadm or Acad9.
- h2o + trans,cis-2,13-eicosadienoyl coenzyme a → 3(s)-hydroxy-13-cis-eicosenoyl coenzyme a in the mitochondrion. Enoyl Coenzyme A Hydratase, encoded by Hadha or Echs1.
- NAD+ + 3(s)-hydroxy-13-cis-eicosenoyl coenzyme a → H+ + NADH + (13Z)-3-oxoicosenoyl-CoA(4-) in the mitochondrion. 3-Hydroxyacyl Coenzyme A Dehydrogenase, encoded by Hsd17b10 or Hadha or Hadh.
- CoA + (13Z)-3-oxoicosenoyl-CoA(4-) → acetyl-coa + cis-vaccenoyl CoA in the mitochondrion. Acetyl Coenzyme A C-Acyltransferase, encoded by Hadha or Hadhb or Acaa2.
- o2 + 17z-hexacosenoyl coenzyme a → hydrogen peroxide + trans,cis-2,17-hexacosadienoyl coenzyme a in the peroxisome. Acyl Coenzyme A Oxidase, encoded by Acox3 or Acox1.
- h2o + trans,cis-2,17-hexacosadienoyl coenzyme a → 3(s)-hydroxy-hexacosenoyl coenzyme a in the peroxisome. Enoyl Coenzyme A Hydratase, encoded by Ehhadh.
- NAD+ + 3(s)-hydroxy-hexacosenoyl coenzyme a → H+ + NADH + 3-oxo-hexacosenoyl coenzyme a in the peroxisome. 3-Hydroxyacyl Coenzyme A Dehydrogenase, encoded by Ehhadh or Hsd17b4.
- CoA + 3-oxo-hexacosenoyl coenzyme a → acetyl-coa + nervonyl coenzyme a in the peroxisome. Acetyl Coenzyme A C-Acyltransferase, encoded by LOC100754813 or Myo5b.
- h2o + nervonyl coenzyme a → H+ + CoA + nervonate; cis-15-tetracosenoate in the peroxisome. peroxisomal acyl-CoA thioesterase (C24:1), encoded by Them5 or LOC100773433.
- CoA + atp c10h12n5o13p3 + nervonate; cis-15-tetracosenoate → diphosphate + amp c10h12n5o7p + nervonyl coenzyme a in the peroxisome. fatty-acid--CoA ligase (n-C24:1), encoded by Slc27a1 or Slc27a2 or Slc27a3 or Slc27a4 or Slc27a5 or Slc27a6.
- 3 h2o + 3 o2 + 3 CoA + 3 NAD+ + nervonyl coenzyme a → 3 hydrogen peroxide + 3 H+ + 3 acetyl-coa + 3 NADH + octadecenoyl-coa (n-c18:1coa) in the peroxisome. Beta Oxidation of Long Chain Fatty Acid, encoded by (Hsd17b4 and LOC100754813 and Acox1) or (Acox1 and LOC100754813 and Ehhadh) or (Acox1 and Hsd17b4 and LOC100754813) or (LOC100754813 and Acox1 and Ehhadh).
- h2o + o2 + CoA + NAD+ + nervonyl coenzyme a → hydrogen peroxide + H+ + acetyl-coa + NADH + c22:1 fatty acyl-coa in the peroxisome. Beta oxidation of long chain fatty acid, encoded by Acox1 and (Hsd17b4 or Ehhadh) and (Scp2 or LOC100753943 or LOC100754813).
- h2o + o2 + CoA + NAD+ + c22:1 fatty acyl-coa → hydrogen peroxide + H+ + acetyl-coa + NADH + c20:1 fatty acyl-coa in the peroxisome. Beta oxidation of long chain fatty acid, encoded by Acox1 and (Hsd17b4 or Ehhadh) and (Scp2 or LOC100753943 or LOC100754813).
- h2o + o2 + CoA + NAD+ + c20:1 fatty acyl-coa → hydrogen peroxide + H+ + acetyl-coa + NADH + octadecenoyl-coa (n-c18:1coa) in the peroxisome. Beta oxidation of long chain fatty acid, encoded by Acox1 and (Hsd17b4 or Ehhadh) and (Scp2 or LOC100753943 or LOC100754813).
- h2o + o2 + CoA + NAD+ + nervonyl coenzyme a → hydrogen peroxide + H+ + acetyl-coa + NADH + Docosenoyl-CoA in the peroxisome. Fatty Acid Beta Oxidation (C24:1->C22:1), Peroxisomal, encoded by Acox1 and (Hsd17b4 or Ehhadh) and (Scp2 or LOC100753943 or LOC100754813).
- o2 + nervonyl coenzyme a → hydrogen peroxide + trans,cis-2,15-tetracosadienoyl-coa in the peroxisome. acyl-CoA oxidase (n-9,C24:1), encoded by Acox1.
- h2o + trans,cis-2,15-tetracosadienoyl-coa ⇌ (3R,15Z)-3-hydroxytetracosenoyl-CoA(4-) in the peroxisome. 3-hydroxyacyl-CoA dehydratase (n-9,C24:1), encoded by Hsd17b4 or Ehhadh.
- NAD+ + (3R,15Z)-3-hydroxytetracosenoyl-CoA(4-) → H+ + NADH + 3-oxo-docosa-7,10,13,16-all-cis-tetraenoyl-coa in the peroxisome. 3-hydroxyacyl-CoA dehydrogenase (n-9,C24:1), encoded by Hsd17b4 or Ehhadh.
- CoA + 3-oxo-docosa-7,10,13,16-all-cis-tetraenoyl-coa → acetyl-coa + Docosenoyl-CoA in the peroxisome. acetyl-CoA C-acyltransferase (n-9,C24:1), encoded by LOC100754813 or LOC100753943.
- o2 + 13z-eicosenoyl coenzyme a → hydrogen peroxide + trans,cis-2,13-eicosadienoyl coenzyme a in the peroxisome. Acyl Coenzyme A Oxidase, encoded by Acox3 or Acox1.
- h2o + trans,cis-2,13-eicosadienoyl coenzyme a → 3(s)-hydroxy-13-cis-eicosenoyl coenzyme a in the peroxisome. Enoyl Coenzyme A Hydratase, encoded by Ehhadh.
- NAD+ + 3(s)-hydroxy-13-cis-eicosenoyl coenzyme a → H+ + NADH + (13Z)-3-oxoicosenoyl-CoA(4-) in the peroxisome. 3-Hydroxyacyl Coenzyme A Dehydrogenase, encoded by Hsd17b4 or Ehhadh.
- CoA + (13Z)-3-oxoicosenoyl-CoA(4-) → acetyl-coa + cis-vaccenoyl CoA in the peroxisome. Acetyl Coenzyme A C-Acyltransferase, encoded by LOC100754813.
- 6 h2o + 6 CoA + 6 NAD+ + 5 FAD + 9e-tetradecenoyl coenzyme a → 7 acetyl-coa + 6 H+ + 6 NADH + 5 FADH2 in the mitochondrion. Enoyl Coenzyme A Hydratase, encoded by Hsd17b10 or Acadvl or Acadl or Acadm or Echs1 or Hadhb or Acaa2 or Acad9.